# Valine, leucine and isoleucine biosynthesis - Corynebacterium glutamicum SCgG2
KEGG pathway cgg00290
Organism: Corynebacterium glutamicum SCgG2 (Prokaryotes > Bacteria > Actinomycetota > Corynebacterium)
Projected from a reference pathway through KEGG orthologs, so not all of it need apply to this organism.
Class: Metabolism > Amino acid metabolism

[Valine/isoleucine biosynthesis, pyruvate => valine / 2-oxobutanoate => isoleucine (module M00019, complete in this genome)]
(1) Pyruvate => (S)-2-Acetolactate. (S)-2-Acetolactate + CO2 <=> 2 Pyruvate (R00226, EC 2.2.1.6). Catalysed by acetolactate synthase I/II/III large subunit: C629_07180; acetolactate synthase I/III small subunit: ilvH (C629_07185).
(2) (S)-2-Acetolactate <=> 3-Hydroxy-3-methyl-2-oxobutanoic acid (R05071, EC 1.1.1.86). Catalysed by ketol-acid reductoisomerase: C629_07190.
(3) 3-Hydroxy-3-methyl-2-oxobutanoic acid <=> (R)-2,3-Dihydroxy-3-methylbutanoate. (R)-2,3-Dihydroxy-3-methylbutanoate + NADP+ <=> 3-Hydroxy-3-methyl-2-oxobutanoic acid + NADPH + H+ (R04440, EC 1.1.1.86). Catalysed by ketol-acid reductoisomerase: C629_07190.
Alternative to steps 2-3: (S)-2-Acetolactate => (R)-2,3-Dihydroxy-3-methylbutanoate. (R)-2,3-Dihydroxy-3-methylbutanoate + NADP+ <=> (S)-2-Acetolactate + NADPH + H+ (R04439, EC 1.1.1.86). Catalysed by ketol-acid reductoisomerase: C629_07190.
(4) (R)-2,3-Dihydroxy-3-methylbutanoate => 3-Methyl-2-oxobutanoic acid. (R)-2,3-Dihydroxy-3-methylbutanoate <=> 3-Methyl-2-oxobutanoic acid + H2O (R04441, EC 4.2.1.9). Catalysed by dihydroxy-acid dehydratase: C629_07165.
(5) 3-Methyl-2-oxobutanoic acid => L-Valine. L-Valine + 2-Oxoglutarate <=> 3-Methyl-2-oxobutanoic acid + L-Glutamate (R01214, EC 2.6.1.42). Catalysed by branched-chain amino acid aminotransferase: C629_10680.
(6) New starting compound: 2-Oxobutanoate => (S)-2-Aceto-2-hydroxybutanoate. Pyruvate + 2-Oxobutanoate <=> (S)-2-Aceto-2-hydroxybutanoate + CO2 (R08648, EC 2.2.1.6). Catalysed by acetolactate synthase I/II/III large subunit: C629_07180; acetolactate synthase I/III small subunit: ilvH.
(7) (S)-2-Aceto-2-hydroxybutanoate <=> (R)-3-Hydroxy-3-methyl-2-oxopentanoate (R05069, EC 1.1.1.86). Catalysed by ketol-acid reductoisomerase: C629_07190.
(8) (R)-3-Hydroxy-3-methyl-2-oxopentanoate <=> (R)-2,3-Dihydroxy-3-methylpentanoate. (R)-2,3-Dihydroxy-3-methylpentanoate + NADP+ <=> (R)-3-Hydroxy-3-methyl-2-oxopentanoate + NADPH + H+ (R05068, EC 1.1.1.86). Catalysed by ketol-acid reductoisomerase: C629_07190.
(9) (R)-2,3-Dihydroxy-3-methylpentanoate => (S)-3-Methyl-2-oxopentanoic acid. (R)-2,3-Dihydroxy-3-methylpentanoate <=> (S)-3-Methyl-2-oxopentanoic acid + H2O (R05070, EC 4.2.1.9). Catalysed by dihydroxy-acid dehydratase: C629_07165.
(10) (S)-3-Methyl-2-oxopentanoic acid => L-Isoleucine. L-Isoleucine + 2-Oxoglutarate <=> (S)-3-Methyl-2-oxopentanoic acid + L-Glutamate (R02199, EC 2.6.1.42). Catalysed by branched-chain amino acid aminotransferase: C629_10680.

[Leucine biosynthesis, 2-oxoisovalerate => 2-oxoisocaproate (module M00432, complete in this genome)]
(1) 3-Methyl-2-oxobutanoic acid + Acetyl-CoA => alpha-Isopropylmalate. alpha-Isopropylmalate + CoA <=> Acetyl-CoA + 3-Methyl-2-oxobutanoic acid + H2O (R01213, EC 2.3.3.13). Catalysed by 2-isopropylmalate synthase: C629_01575.
(2) alpha-Isopropylmalate <=> (2R,3S)-3-Isopropylmalate. alpha-Isopropylmalate <=> 2-Isopropylmaleate + H2O (R03968, EC 4.2.1.33). Catalysed by 3-isopropylmalate/(R)-2-methylmalate dehydratase large subunit: C629_07385; 3-isopropylmalate/(R)-2-methylmalate dehydratase small subunit: leuD (C629_07390). Then: (2R,3S)-3-Isopropylmalate <=> 2-Isopropylmaleate + H2O (R04001, EC 4.2.1.33). Catalysed by 3-isopropylmalate/(R)-2-methylmalate dehydratase large subunit: C629_07385; 3-isopropylmalate/(R)-2-methylmalate dehydratase small subunit: leuD.
(3) (2R,3S)-3-Isopropylmalate => 4-Methyl-2-oxopentanoate. (2R,3S)-3-Isopropylmalate + NAD+ <=> (2S)-2-Isopropyl-3-oxosuccinate + NADH + H+ (R04426, EC 1.1.1.85). Catalysed by 3-isopropylmalate dehydrogenase: C629_07265. Then: 4-Methyl-2-oxopentanoate + CO2 <=> (2S)-2-Isopropyl-3-oxosuccinate (R01652). Non-enzymatic.

[Isoleucine biosynthesis, pyruvate => 2-oxobutanoate (module M00535, partly present)]
(1) Pyruvate => (R)-2-Methylmalate. Reaction R07399. No gene is listed for this step.
(2) (R)-2-Methylmalate => 2-Methylmaleate. (R)-2-Methylmalate <=> 2-Methylmaleate + H2O (R03896, EC 4.2.1.35). Catalysed by 3-isopropylmalate/(R)-2-methylmalate dehydratase large subunit: C629_07385; 3-isopropylmalate/(R)-2-methylmalate dehydratase small subunit: leuD.
(3) 2-Methylmaleate => D-erythro-3-Methylmalate. 2-Methylmaleate + H2O <=> D-erythro-3-Methylmalate (R03898, EC 4.2.1.35). Catalysed by 3-isopropylmalate/(R)-2-methylmalate dehydratase large subunit: C629_07385; 3-isopropylmalate/(R)-2-methylmalate dehydratase small subunit: leuD.
(4) D-erythro-3-Methylmalate => 2-Oxobutanoate. 2-Oxobutanoate + CO2 + NADH + H+ <=> D-erythro-3-Methylmalate + NAD+ (R00994, EC 1.1.1.85). Catalysed by 3-isopropylmalate dehydrogenase: C629_07265.

[Further reactions]
L-Threonine => 2-Oxobutanoate. L-Threonine <=> 2-Oxobutanoate + Ammonia (R00996, EC 4.3.1.19). Catalysed by threonine dehydratase: C629_10295.
3-Methyl-2-oxobutanoic acid <=> L-Valine. L-Valine + Pyruvate <=> 3-Methyl-2-oxobutanoic acid + L-Alanine (R01215, EC 2.6.1.66). Catalysed by alanine-synthesizing transaminase: C629_13950.
L-Leucine <=> 4-Methyl-2-oxopentanoate. L-Leucine + 2-Oxoglutarate <=> 4-Methyl-2-oxopentanoate + L-Glutamate (R01090, EC 2.6.1.42). Catalysed by branched-chain amino acid aminotransferase: C629_10680.

[Compounds on the reference map, across all species]
Pyruvate; Acetyl-CoA; 2-Oxobutanoate; L-Leucine; 3-Methyl-2-oxobutanoic acid; L-Valine; L-Threonine; 4-Methyl-2-oxopentanoate; L-Isoleucine; (S)-3-Methyl-2-oxopentanoic acid; 2-Methylmaleate; alpha-Isopropylmalate; (R)-2-Methylmalate; 2-Isopropylmaleate; 3-Hydroxy-3-methyl-2-oxobutanoic acid; (2S)-2-Isopropyl-3-oxosuccinate; (R)-2,3-Dihydroxy-3-methylbutanoate; (2R,3S)-3-Isopropylmalate; (S)-2-Aceto-2-hydroxybutanoate; (R)-2,3-Dihydroxy-3-methylpentanoate; (S)-2-Acetolactate; D-erythro-3-Methylmalate; (R)-3-Hydroxy-3-methyl-2-oxopentanoate

[Modules complete in this genome]
Valine/isoleucine biosynthesis, pyruvate => valine / 2-oxobutanoate => isoleucine (M00019)
Isoleucine biosynthesis, threonine => 2-oxobutanoate => isoleucine (M00570)
Leucine biosynthesis, 2-oxoisovalerate => 2-oxoisocaproate (M00432)

[Related pathways]
Glycine, serine and threonine metabolism; Valine, leucine and isoleucine degradation; Pyruvate metabolism
